One subsystem of AGORA2 Escherichia coli M605, a genome-scale metabolic model of Escherichia coli M605, version 2.01: 15 reactions and 24 genes.

1. galactose-6-phosphate isomerase, EC 5.3.1.26
   6-Phospho-D-galactose ⇌ D-Tagatose 6-phosphate  (cytosol)
   Genes: ECIG_RS24945 or WP_000151734.1

2. Galactitol-1-phosphate dehydrogenase, EC 1.1.1.251
   Galactitol 1-phosphate + Nicotinamide adenine dinucleotide ⇌ proton + Nicotinamide adenine dinucleotide - reduced + D-Tagatose 6-phosphate  (cytosol)
   Genes: (ECIG_RS13590 or WP_000844234.1) or (WP_000844234.1 or ECIG_RS13590)

3. galactonate dehydratase, EC 4.2.1.6
   D-Galactonate → 2-Dehydro-3-deoxy-D-galactonate + Water  (cytosol)
   Genes: ECIG_RS05310 or ECIG_RS05310

4. 2-dehydro-3-deoxygalactonokinase, EC 2.7.1.58
   2-Dehydro-3-deoxy-D-galactonate + ATP → 2-Dehydro-3-deoxy-D-galactonate 6-phosphate + ADP + proton  (cytosol)
   Genes: ECIG_RS05300 or ECIG_RS04520

5. 2-dehydro-3-deoxy-6-phosphogalactonate aldolase, EC 4.1.2.21
   2-Dehydro-3-deoxy-D-galactonate 6-phosphate ⇌ Glyceraldehyde 3-phosphate + Pyruvate  (cytosol)
   Genes: (ECIG_RS05305 or ECIG_RS04525) or ECIG_RS08405

6. Tagatose-bisphosphate aldolase, EC 4.1.2.40
   D-Tagatose 1,6-biphosphate ⇌ Dihydroxyacetone phosphate + Glyceraldehyde 3-phosphate  (cytosol)
   Genes: ECIG_RS08035

7. galactitol-1-phosphate:NAD+ oxidoreductase
   Galactitol 1-phosphate + Nicotinamide adenine dinucleotide ⇌ L-Tagatose 6-phosphate + Nicotinamide adenine dinucleotide - reduced  (cytosol)
   Genes: WP_000844234.1 or ECIG_RS13590

8. 3-Ketolactose galactohydrolase
   3-Ketolactose + Water ⇌ 3-Keto-beta-D-galactose + beta D-glucose  (cytosol)
   Genes: ECIG_RS23365

9. b-galactosidase, EC 3.2.1.23
   Water + Lactose → D-Galactose + D-glucose  (cytosol)
   Genes: ECIG_RS23365 or ECIG_RS23365

10. Galactokinase, EC 2.7.1.6
   ATP + D-Galactose → ADP + D-galactopyranose 1-phosphate + proton  (cytosol)
   Genes: ECIG_RS21570 or WP_000053425.1

11. Galactose-1-Phosphate Uridylyltransferase, EC 2.7.7.10, 2.7.7.64
   D-galactopyranose 1-phosphate + proton + UTP ⇌ Diphosphate + UDP-D-galactose(2-)  (cytosol)
   Genes: ECIG_RS21565 or WP_000191512.1

12. UDPglucose 4-Epimerase, EC 5.1.3.2
   UDPglucose ⇌ UDP-D-galactose(2-)  (cytosol)
   Genes: WP_001265440.1 or ECIG_RS21560 or ECIG_RS08975

13. UDPglucose-Hexose-1-Phosphate Uridylyltransferase, EC 2.7.7.12
   D-galactopyranose 1-phosphate + UDPglucose ⇌ D-Glucose 1-phosphate + UDP-D-galactose(2-)  (cytosol)

14. UTP-Glucose-1-Phosphate Uridylyltransferase, EC 2.7.7.9
   D-Glucose 1-phosphate + proton + UTP ⇌ Diphosphate + UDPglucose  (cytosol)
   Genes: ECIG_RS18615 or ECIG_RS13800 or WP_000718995.1 or WP_000183060.1

15. 1,4-Lactone hydroxyacylhydrolase
   1,4-Lactone + Water ⇌ 4-Hydroxyacid + proton  (cytosol)
   Genes: WP_000635528.1

Subsystem: Galactose metabolism